One subsystem of AGORA2 Escherichia coli HS, a genome-scale metabolic model of Escherichia coli HS, version 2.01: 13 reactions and 14 genes.

reaction | equation | compartment | EC | gene rule | PMID
adenylsuccinate lyase | N6-(1,2-Dicarboxyethyl)-AMP <-> AMP + Fumarate | cytosol | 4.3.2.2 | (ECHS_RS06155 or WP_000423742.1) or (WP_000423742.1 or ECHS_RS06155) | -
adenylosuccinate lyase | (S)-2-[5-Amino-1-(5-phospho-D-ribosyl)imidazole-4-carboxamido]succinate <-> 5-Amino-1-(5-Phospho-D-ribosyl)imidazole-4-carboxamide + Fumarate | cytosol | 4.3.2.2 | (WP_000423742.1 or ECHS_RS06155) or (ECHS_RS06155 or WP_000423742.1) | -
Phosphoribosylaminoimidazolecarboxamide Formyltransferase | 10-Formyltetrahydrofolate + 5-Amino-1-(5-Phospho-D-ribosyl)imidazole-4-carboxamide <-> 5-Formamido-1-(5-phospho-D-ribosyl)imidazole-4-carboxamide + 5,6,7,8-Tetrahydrofolate | cytosol | 2.1.2.3 | 331112.6.4126_12.peg | -
IMP Cyclohydrolase | H2O + IMP <-> 5-Formamido-1-(5-phospho-D-ribosyl)imidazole-4-carboxamide | cytosol | 2.1.2.3, 3.5.4.10 | 331112.6.4126_12.peg | -
Glutamine Phosphoribosyldiphosphate Amidotransferase | L-glutamine + H2O + 5-Phospho-alpha-D-ribose 1-diphosphate -> L-glutamate + Diphosphate + 5-Phospho-beta-D-ribosylamine | cytosol | 2.4.2.14 | 331112.6.2414.peg | -
phosphoribosylglycinamide synthetase | ATP + Glycine + 5-Phospho-beta-D-ribosylamine -> ADP + N1-(5-Phospho-D-ribosyl)glycinamide + H+ + phosphate | cytosol | 6.3.4.13 | 331112.6.4125.peg | -
phosphoribosylglycinamide formyltransferase, irreversible | 10-Formyltetrahydrofolate + N1-(5-Phospho-D-ribosyl)glycinamide -> N2-Formyl-N1-(5-phospho-D-ribosyl)glycinamide + H+ + 5,6,7,8-Tetrahydrofolate | cytosol | 2.1.2.2 | 331112.6.1902_4.peg or 331112.6.2579_3.peg | -
Phosphoribosylformylglycinamidine Synthase | ATP + N2-Formyl-N1-(5-phospho-D-ribosyl)glycinamide + L-glutamine + H2O -> ADP + 2-(Formamido)-N1-(5-phospho-D-ribosyl)acetamidine + L-glutamate + H+ + phosphate | cytosol | 6.3.5.3 | 331112.6.2657_5_6.peg or 331112.6.2657_5_6.peg | -
phosphoribosylaminoimidazole synthase | ATP + 2-(Formamido)-N1-(5-phospho-D-ribosyl)acetamidine -> ADP + 5-amino-1-(5-phospho-D-ribosyl)imidazole + 2 H+ + phosphate | cytosol | 6.3.3.1 | 331112.6.2578_8.peg | -
Phosphoribosylaminoimidazole carboxylase | 5-amino-1-(5-phospho-D-ribosyl)imidazole + ATP + Bicarbonate -> 5-amino-1-(5-phospho-D-ribosyl)imidazole-4-carboxylate + ADP + H+ + phosphate | cytosol | 4.1.1.21 | 331112.6.582_9.peg | -
phosphoribosylaminoimidazolesuccinocarboxamide synthase | 5-amino-1-(5-phospho-D-ribosyl)imidazole-4-carboxylate + L-aspartate + ATP -> (S)-2-[5-Amino-1-(5-phospho-D-ribosyl)imidazole-4-carboxamido]succinate + ADP + H+ + phosphate | cytosol | 6.3.2.6 | 331112.6.2550_10.peg | -
GAR transformylase-T | ATP + Formate + N1-(5-Phospho-D-ribosyl)glycinamide -> ADP + N2-Formyl-N1-(5-phospho-D-ribosyl)glycinamide + H+ + phosphate | cytosol | 2.1.2.- | WP_000173509.1 or ECHS_RS09630 | -
Insosine Kinase | ATP + Inosine -> ADP + H+ + IMP | cytosol | 2.7.1.73 | ECHS_RS02740 | -

Genes: ECHS_RS06155, WP_000423742.1, 331112.6.4126_12.peg, 331112.6.582_9.peg, 331112.6.1902_4.peg, 331112.6.2579_3.peg, WP_000173509.1, ECHS_RS09630, 331112.6.2414.peg, ECHS_RS02740, 331112.6.4125.peg, 331112.6.2578_8.peg, 331112.6.2550_10.peg, 331112.6.2657_5_6.peg

Subsystem: Purine synthesis